# Metabolic pathways - Novosphingobium sp. THN1 (part 1 of 8)
KEGG pathway not01100
Organism: Novosphingobium sp. THN1 (Prokaryotes > Bacteria > Alphaproteobacteria > Novosphingobium)
Derived from the reference map by orthology, which does not show that the pathway is active here.
Only part of this genome's gene assignments is listed here.
Class: Pathway map

Fatty acid biosynthesis, elongation (module M00083, complete in this genome):
1) Acetyl-[acyl-carrier protein] + Malonyl-[acyl-carrier protein] <=> Acetoacetyl-[acp]. Acetyl-[acyl-carrier protein] + Malonyl-[acyl-carrier protein] <=> Acetoacetyl-[acp] + CO2 + Acyl-carrier protein (R04355, EC 2.3.1.179). Catalysed by 3-oxoacyl-[acyl-carrier-protein] synthase II: fabF (C7W88_09325).
2) Acetoacetyl-[acp] <=> (3R)-3-Hydroxybutanoyl-[acyl-carrier protein]. (3R)-3-Hydroxybutanoyl-[acyl-carrier protein] + NADP+ <=> Acetoacetyl-[acp] + NADPH + H+ (R04533, EC 1.1.1.100). Catalysed by 3-oxoacyl-[acyl-carrier protein] reductase: C7W88_18055, C7W88_20230, C7W88_20645, C7W88_20815, C7W88_21025.
3) (3R)-3-Hydroxybutanoyl-[acyl-carrier protein] <=> But-2-enoyl-[acyl-carrier protein]. (3R)-3-Hydroxybutanoyl-[acyl-carrier protein] <=> But-2-enoyl-[acyl-carrier protein] + H2O (R04428, EC 4.2.1.59). Catalysed by 3-hydroxyacyl-[acyl-carrier-protein] dehydratase: fabZ (C7W88_10345).
4) But-2-enoyl-[acyl-carrier protein] <=> Butyryl-[acp]. Butyryl-[acp] + NAD+ <=> But-2-enoyl-[acyl-carrier protein] + NADH + H+ (R04429, EC 1.3.1.9). Catalysed by enoyl-[acyl-carrier protein] reductase I: C7W88_05890; enoyl-[acyl-carrier protein] reductase II: C7W88_06140. Alternatively: Butyryl-[acp] + NADP+ <=> But-2-enoyl-[acyl-carrier protein] + NADPH + H+ (R04430, EC 1.3.1.10). Catalysed by enoyl-[acyl-carrier protein] reductase I: C7W88_05890.
5) Butyryl-[acp] + Malonyl-[acyl-carrier protein] <=> 3-Oxohexanoyl-[acp]. Butyryl-[acp] + Malonyl-[acyl-carrier protein] <=> 3-Oxohexanoyl-[acp] + CO2 + Acyl-carrier protein (R04952, EC 2.3.1.179). Catalysed by 3-oxoacyl-[acyl-carrier-protein] synthase II: fabF.
6) 3-Oxohexanoyl-[acp] <=> (3R)-3-Hydroxyhexanoyl-[acyl-carrier protein]. (3R)-3-Hydroxyhexanoyl-[acyl-carrier protein] + NADP+ <=> 3-Oxohexanoyl-[acp] + NADPH + H+ (R04953, EC 1.1.1.100). Catalysed by 3-oxoacyl-[acyl-carrier protein] reductase: C7W88_18055, C7W88_20230, C7W88_20645, C7W88_20815, C7W88_21025.
7) (3R)-3-Hydroxyhexanoyl-[acyl-carrier protein] <=> trans-Hex-2-enoyl-[acp]. (3R)-3-Hydroxyhexanoyl-[acyl-carrier protein] <=> trans-Hex-2-enoyl-[acp] + H2O (R04954, EC 4.2.1.59). Catalysed by 3-hydroxyacyl-[acyl-carrier-protein] dehydratase: fabZ.
8) trans-Hex-2-enoyl-[acp] <=> Hexanoyl-[acp]. Hexanoyl-[acp] + NAD+ <=> trans-Hex-2-enoyl-[acp] + NADH + H+ (R04955, EC 1.3.1.9). Catalysed by enoyl-[acyl-carrier protein] reductase I: C7W88_05890; enoyl-[acyl-carrier protein] reductase II: C7W88_06140. Alternatively: Hexanoyl-[acp] + NADP+ <=> trans-Hex-2-enoyl-[acp] + NADPH + H+ (R04956, EC 1.3.1.10). Catalysed by enoyl-[acyl-carrier protein] reductase I: C7W88_05890.
9) Hexanoyl-[acp] + Malonyl-[acyl-carrier protein] <=> 3-Oxooctanoyl-[acp]. Hexanoyl-[acp] + Malonyl-[acyl-carrier protein] <=> 3-Oxooctanoyl-[acp] + CO2 + Acyl-carrier protein (R04957, EC 2.3.1.179). Catalysed by 3-oxoacyl-[acyl-carrier-protein] synthase II: fabF.
10) 3-Oxooctanoyl-[acp] <=> (3R)-3-Hydroxyoctanoyl-[acyl-carrier protein]. (3R)-3-Hydroxyoctanoyl-[acyl-carrier protein] + NADP+ <=> 3-Oxooctanoyl-[acp] + NADPH + H+ (R04536, EC 1.1.1.100). Catalysed by 3-oxoacyl-[acyl-carrier protein] reductase: C7W88_18055, C7W88_20230, C7W88_20645, C7W88_20815, C7W88_21025.
11) (3R)-3-Hydroxyoctanoyl-[acyl-carrier protein] <=> trans-Oct-2-enoyl-[acp]. (3R)-3-Hydroxyoctanoyl-[acyl-carrier protein] <=> trans-Oct-2-enoyl-[acp] + H2O (R04537, EC 4.2.1.59). Catalysed by 3-hydroxyacyl-[acyl-carrier-protein] dehydratase: fabZ.
12) trans-Oct-2-enoyl-[acp] <=> Octanoyl-[acp]. Octanoyl-[acp] + NAD+ <=> trans-Oct-2-enoyl-[acp] + NADH + H+ (R04958, EC 1.3.1.9). Catalysed by enoyl-[acyl-carrier protein] reductase I: C7W88_05890; enoyl-[acyl-carrier protein] reductase II: C7W88_06140. Alternatively: Octanoyl-[acp] + NADP+ <=> trans-Oct-2-enoyl-[acp] + NADPH + H+ (R04959, EC 1.3.1.10). Catalysed by enoyl-[acyl-carrier protein] reductase I: C7W88_05890.
13) Octanoyl-[acp] + Malonyl-[acyl-carrier protein] <=> 3-Oxodecanoyl-[acp]. Octanoyl-[acp] + Malonyl-[acyl-carrier protein] <=> 3-Oxodecanoyl-[acp] + CO2 + Acyl-carrier protein (R04960, EC 2.3.1.179). Catalysed by 3-oxoacyl-[acyl-carrier-protein] synthase II: fabF.
14) 3-Oxodecanoyl-[acp] <=> (3R)-3-Hydroxydecanoyl-[acyl-carrier protein]. (3R)-3-Hydroxydecanoyl-[acyl-carrier protein] + NADP+ <=> 3-Oxodecanoyl-[acp] + NADPH (R04534, EC 1.1.1.100). Catalysed by 3-oxoacyl-[acyl-carrier protein] reductase: C7W88_18055, C7W88_20230, C7W88_20645, C7W88_20815, C7W88_21025.
15) (3R)-3-Hydroxydecanoyl-[acyl-carrier protein] <=> trans-Dec-2-enoyl-[acp]. (3R)-3-Hydroxydecanoyl-[acyl-carrier protein] <=> trans-Dec-2-enoyl-[acp] + H2O (R04535, EC 4.2.1.59). Catalysed by 3-hydroxyacyl-[acyl-carrier-protein] dehydratase: fabZ.
16) trans-Dec-2-enoyl-[acp] <=> Decanoyl-[acp]. Decanoyl-[acp] + NAD+ <=> trans-Dec-2-enoyl-[acp] + NADH + H+ (R04961, EC 1.3.1.9). Catalysed by enoyl-[acyl-carrier protein] reductase I: C7W88_05890; enoyl-[acyl-carrier protein] reductase II: C7W88_06140. Alternatively: Decanoyl-[acp] + NADP+ <=> trans-Dec-2-enoyl-[acp] + NADPH + H+ (R04962, EC 1.3.1.10). Catalysed by enoyl-[acyl-carrier protein] reductase I: C7W88_05890.
17) Decanoyl-[acp] + Malonyl-[acyl-carrier protein] <=> 3-Oxododecanoyl-[acp]. Decanoyl-[acp] + Malonyl-[acyl-carrier protein] <=> 3-Oxododecanoyl-[acp] + CO2 + Acyl-carrier protein (R04963, EC 2.3.1.179). Catalysed by 3-oxoacyl-[acyl-carrier-protein] synthase II: fabF.
18) 3-Oxododecanoyl-[acp] <=> (3R)-3-Hydroxydodecanoyl-[acyl-carrier protein]. (3R)-3-Hydroxydodecanoyl-[acyl-carrier protein] + NADP+ <=> 3-Oxododecanoyl-[acp] + NADPH + H+ (R04964, EC 1.1.1.100). Catalysed by 3-oxoacyl-[acyl-carrier protein] reductase: C7W88_18055, C7W88_20230, C7W88_20645, C7W88_20815, C7W88_21025.
19) (3R)-3-Hydroxydodecanoyl-[acyl-carrier protein] <=> trans-Dodec-2-enoyl-[acp]. (3R)-3-Hydroxydodecanoyl-[acyl-carrier protein] <=> trans-Dodec-2-enoyl-[acp] + H2O (R04965, EC 4.2.1.59). Catalysed by 3-hydroxyacyl-[acyl-carrier-protein] dehydratase: fabZ.
20) trans-Dodec-2-enoyl-[acp] <=> Dodecanoyl-[acyl-carrier protein]. Dodecanoyl-[acyl-carrier protein] + NAD+ <=> trans-Dodec-2-enoyl-[acp] + NADH + H+ (R04724, EC 1.3.1.9). Catalysed by enoyl-[acyl-carrier protein] reductase I: C7W88_05890; enoyl-[acyl-carrier protein] reductase II: C7W88_06140. Alternatively: Dodecanoyl-[acyl-carrier protein] + NADP+ <=> trans-Dodec-2-enoyl-[acp] + NADPH + H+ (R04725, EC 1.3.1.10). Catalysed by enoyl-[acyl-carrier protein] reductase I: C7W88_05890.
21) Dodecanoyl-[acyl-carrier protein] + Malonyl-[acyl-carrier protein] <=> 3-Oxotetradecanoyl-[acp]. Dodecanoyl-[acyl-carrier protein] + Malonyl-[acyl-carrier protein] <=> 3-Oxotetradecanoyl-[acp] + CO2 + Acyl-carrier protein (R04726, EC 2.3.1.179). Catalysed by 3-oxoacyl-[acyl-carrier-protein] synthase II: fabF.
22) 3-Oxotetradecanoyl-[acp] <=> (3R)-3-Hydroxytetradecanoyl-[acyl-carrier protein]. (3R)-3-Hydroxytetradecanoyl-[acyl-carrier protein] + NADP+ <=> 3-Oxotetradecanoyl-[acp] + NADPH + H+ (R04566, EC 1.1.1.100). Catalysed by 3-oxoacyl-[acyl-carrier protein] reductase: C7W88_18055, C7W88_20230, C7W88_20645, C7W88_20815, C7W88_21025.
23) (3R)-3-Hydroxytetradecanoyl-[acyl-carrier protein] <=> trans-Tetradec-2-enoyl-[acp]. (3R)-3-Hydroxytetradecanoyl-[acyl-carrier protein] <=> trans-Tetradec-2-enoyl-[acp] + H2O (R04568, EC 4.2.1.59). Catalysed by 3-hydroxyacyl-[acyl-carrier-protein] dehydratase: fabZ.
24) trans-Tetradec-2-enoyl-[acp] <=> Tetradecanoyl-[acp]. Tetradecanoyl-[acp] + NAD+ <=> trans-Tetradec-2-enoyl-[acp] + NADH + H+ (R04966, EC 1.3.1.9). Catalysed by enoyl-[acyl-carrier protein] reductase I: C7W88_05890; enoyl-[acyl-carrier protein] reductase II: C7W88_06140. Alternatively: Tetradecanoyl-[acp] + NADP+ <=> trans-Tetradec-2-enoyl-[acp] + NADPH + H+ (R04967, EC 1.3.1.10). Catalysed by enoyl-[acyl-carrier protein] reductase I: C7W88_05890.
25) Tetradecanoyl-[acp] + Malonyl-[acyl-carrier protein] <=> 3-Oxohexadecanoyl-[acp]. Tetradecanoyl-[acp] + Malonyl-[acyl-carrier protein] <=> 3-Oxohexadecanoyl-[acp] + CO2 + Acyl-carrier protein (R04968, EC 2.3.1.179). Catalysed by 3-oxoacyl-[acyl-carrier-protein] synthase II: fabF.
26) 3-Oxohexadecanoyl-[acp] <=> (3R)-3-Hydroxypalmitoyl-[acyl-carrier protein]. (3R)-3-Hydroxypalmitoyl-[acyl-carrier protein] + NADP+ <=> 3-Oxohexadecanoyl-[acp] + NADPH + H+ (R04543, EC 1.1.1.100). Catalysed by 3-oxoacyl-[acyl-carrier protein] reductase: C7W88_18055, C7W88_20230, C7W88_20645, C7W88_20815, C7W88_21025.
27) (3R)-3-Hydroxypalmitoyl-[acyl-carrier protein] <=> trans-Hexadec-2-enoyl-[acp]. (3R)-3-Hydroxypalmitoyl-[acyl-carrier protein] <=> trans-Hexadec-2-enoyl-[acp] + H2O (R04544, EC 4.2.1.59). Catalysed by 3-hydroxyacyl-[acyl-carrier-protein] dehydratase: fabZ.
28) trans-Hexadec-2-enoyl-[acp] <=> Hexadecanoyl-[acp]. Hexadecanoyl-[acp] + NAD+ <=> trans-Hexadec-2-enoyl-[acp] + NADH + H+ (R04969, EC 1.3.1.9). Catalysed by enoyl-[acyl-carrier protein] reductase I: C7W88_05890; enoyl-[acyl-carrier protein] reductase II: C7W88_06140. Alternatively: Hexadecanoyl-[acp] + NADP+ <=> trans-Hexadec-2-enoyl-[acp] + NADPH + H+ (R04970, EC 1.3.1.10). Catalysed by enoyl-[acyl-carrier protein] reductase I: C7W88_05890.

beta-Oxidation (module M00087, complete in this genome):
1) Palmitoyl-CoA <=> trans-Hexadec-2-enoyl-CoA. Palmitoyl-CoA + FAD <=> trans-Hexadec-2-enoyl-CoA + FADH2 (R01279, EC 1.3.8.7, 1.3.8.8). Catalysed by acyl-CoA dehydrogenase: C7W88_01115, C7W88_06735, C7W88_08765, C7W88_11350; long-chain-acyl-CoA dehydrogenase: C7W88_05460.
2) trans-Hexadec-2-enoyl-CoA <=> (S)-3-Hydroxyhexadecanoyl-CoA. (S)-3-Hydroxyhexadecanoyl-CoA <=> trans-Hexadec-2-enoyl-CoA + H2O (R04738, EC 4.2.1.17). Catalysed by enoyl-CoA hydratase: C7W88_08530.
3) (S)-3-Hydroxyhexadecanoyl-CoA <=> 3-Oxopalmitoyl-CoA. (S)-3-Hydroxyhexadecanoyl-CoA + NAD+ <=> 3-Oxopalmitoyl-CoA + NADH + H+ (R04737, EC 1.1.1.35). Catalysed by 3-hydroxyacyl-CoA dehydrogenase: C7W88_08575.
4) 3-Oxopalmitoyl-CoA <=> Tetradecanoyl-CoA + Acetyl-CoA. Reaction R03991.
5) Tetradecanoyl-CoA <=> trans-Tetradec-2-enoyl-CoA. Tetradecanoyl-CoA + FAD <=> trans-Tetradec-2-enoyl-CoA + FADH2 (R03990, EC 1.3.8.7, 1.3.8.8). Catalysed by acyl-CoA dehydrogenase: C7W88_01115, C7W88_06735, C7W88_08765, C7W88_11350; long-chain-acyl-CoA dehydrogenase: C7W88_05460.
6) trans-Tetradec-2-enoyl-CoA <=> (S)-3-Hydroxytetradecanoyl-CoA. (S)-3-Hydroxytetradecanoyl-CoA <=> trans-Tetradec-2-enoyl-CoA + H2O (R04740, EC 4.2.1.17). Catalysed by enoyl-CoA hydratase: C7W88_08530.
7) (S)-3-Hydroxytetradecanoyl-CoA <=> 3-Oxotetradecanoyl-CoA. (S)-3-Hydroxytetradecanoyl-CoA + NAD+ <=> 3-Oxotetradecanoyl-CoA + NADH (R04739, EC 1.1.1.35). Catalysed by 3-hydroxyacyl-CoA dehydrogenase: C7W88_08575.
8) 3-Oxotetradecanoyl-CoA <=> Lauroyl-CoA + Acetyl-CoA. Reaction R03858.
9) Lauroyl-CoA <=> 2-trans-Dodecenoyl-CoA. Lauroyl-CoA + FAD <=> 2-trans-Dodecenoyl-CoA + FADH2 (R03857, EC 1.3.8.7, 1.3.8.8). Catalysed by acyl-CoA dehydrogenase: C7W88_01115, C7W88_06735, C7W88_08765, C7W88_11350; long-chain-acyl-CoA dehydrogenase: C7W88_05460.
10) 2-trans-Dodecenoyl-CoA <=> (S)-3-Hydroxydodecanoyl-CoA. (S)-3-Hydroxydodecanoyl-CoA <=> 2-trans-Dodecenoyl-CoA + H2O (R04170, EC 4.2.1.17). Catalysed by enoyl-CoA hydratase: C7W88_08530.
11) (S)-3-Hydroxydodecanoyl-CoA <=> 3-Oxododecanoyl-CoA. (S)-3-Hydroxydodecanoyl-CoA + NAD+ <=> 3-Oxododecanoyl-CoA + NADH + H+ (R04741, EC 1.1.1.35). Catalysed by 3-hydroxyacyl-CoA dehydrogenase: C7W88_08575.
12) 3-Oxododecanoyl-CoA <=> Decanoyl-CoA + Acetyl-CoA. Reaction R04742.
13) Decanoyl-CoA <=> trans-Dec-2-enoyl-CoA. Decanoyl-CoA + FAD <=> trans-Dec-2-enoyl-CoA + FADH2 (R04754, EC 1.3.8.7, 1.3.8.8). Catalysed by acyl-CoA dehydrogenase: C7W88_01115, C7W88_06735, C7W88_08765, C7W88_11350; long-chain-acyl-CoA dehydrogenase: C7W88_05460.
14) trans-Dec-2-enoyl-CoA <=> (S)-Hydroxydecanoyl-CoA. (S)-Hydroxydecanoyl-CoA <=> trans-Dec-2-enoyl-CoA + H2O (R04744, EC 4.2.1.17). Catalysed by enoyl-CoA hydratase: C7W88_08530.
15) (S)-Hydroxydecanoyl-CoA <=> 3-Oxodecanoyl-CoA. (S)-Hydroxydecanoyl-CoA + NAD+ <=> 3-Oxodecanoyl-CoA + NADH + H+ (R04743, EC 1.1.1.35). Catalysed by 3-hydroxyacyl-CoA dehydrogenase: C7W88_08575.
16) 3-Oxodecanoyl-CoA <=> Octanoyl-CoA + Acetyl-CoA. Reaction R03778.
17) Octanoyl-CoA <=> trans-Oct-2-enoyl-CoA. Octanoyl-CoA + FAD <=> trans-Oct-2-enoyl-CoA + FADH2 (R03777, EC 1.3.8.7, 1.3.8.8). Catalysed by acyl-CoA dehydrogenase: C7W88_01115, C7W88_06735, C7W88_08765, C7W88_11350; long-chain-acyl-CoA dehydrogenase: C7W88_05460.
18) trans-Oct-2-enoyl-CoA <=> (S)-3-Hydroxyoctanoyl-CoA. (S)-3-Hydroxyoctanoyl-CoA <=> trans-Oct-2-enoyl-CoA + H2O (R04746, EC 4.2.1.17). Catalysed by enoyl-CoA hydratase: C7W88_08530.
19) (S)-3-Hydroxyoctanoyl-CoA <=> 3-Oxooctanoyl-CoA. (S)-3-Hydroxyoctanoyl-CoA + NAD+ <=> 3-Oxooctanoyl-CoA + NADH + H+ (R04745, EC 1.1.1.35). Catalysed by 3-hydroxyacyl-CoA dehydrogenase: C7W88_08575.
20) 3-Oxooctanoyl-CoA <=> Hexanoyl-CoA + Acetyl-CoA. Reaction R04747.
21) Hexanoyl-CoA <=> trans-Hex-2-enoyl-CoA. Hexanoyl-CoA + FAD <=> trans-Hex-2-enoyl-CoA + FADH2 (R04751, EC 1.3.8.7, 1.3.8.8). Catalysed by acyl-CoA dehydrogenase: C7W88_01115, C7W88_06735, C7W88_08765, C7W88_11350; long-chain-acyl-CoA dehydrogenase: C7W88_05460.
22) trans-Hex-2-enoyl-CoA <=> (S)-Hydroxyhexanoyl-CoA. (S)-Hydroxyhexanoyl-CoA <=> trans-Hex-2-enoyl-CoA + H2O (R04749, EC 4.2.1.17). Catalysed by enoyl-CoA hydratase: C7W88_08530.
23) (S)-Hydroxyhexanoyl-CoA <=> 3-Oxohexanoyl-CoA. (S)-Hydroxyhexanoyl-CoA + NAD+ <=> 3-Oxohexanoyl-CoA + NADH + H+ (R04748, EC 1.1.1.35). Catalysed by 3-hydroxyacyl-CoA dehydrogenase: C7W88_08575.
24) 3-Oxohexanoyl-CoA <=> Butanoyl-CoA + Acetyl-CoA. Acetyl-CoA + Butanoyl-CoA <=> CoA + 3-Oxohexanoyl-CoA (R01177, EC 2.3.1.9). Catalysed by acetyl-CoA C-acetyltransferase: C7W88_00765, C7W88_08270, C7W88_08565, C7W88_08760, C7W88_14510, C7W88_14725, C7W88_15375, C7W88_16035, C7W88_20790, C7W88_20830.
25) Butanoyl-CoA <=> Crotonoyl-CoA. Butanoyl-CoA + FAD <=> FADH2 + Crotonoyl-CoA (R01175, EC 1.3.8.7). Catalysed by acyl-CoA dehydrogenase: C7W88_01115, C7W88_06735, C7W88_08765, C7W88_11350.
26) Crotonoyl-CoA <=> (S)-3-Hydroxybutanoyl-CoA. (S)-3-Hydroxybutanoyl-CoA <=> Crotonoyl-CoA + H2O (R03026, EC 4.2.1.17). Catalysed by enoyl-CoA hydratase: C7W88_08530.
27) (S)-3-Hydroxybutanoyl-CoA <=> Acetoacetyl-CoA. (S)-3-Hydroxybutanoyl-CoA + NAD+ <=> Acetoacetyl-CoA + NADH + H+ (R01975, EC 1.1.1.35). Catalysed by 3-hydroxyacyl-CoA dehydrogenase: C7W88_08575.
28) Acetoacetyl-CoA <=> Acetyl-CoA. 2 Acetyl-CoA <=> CoA + Acetoacetyl-CoA (R00238, EC 2.3.1.9). Catalysed by acetyl-CoA C-acetyltransferase: C7W88_00765, C7W88_08270, C7W88_08565, C7W88_08760, C7W88_14510, C7W88_14725, C7W88_15375, C7W88_16035, C7W88_20790, C7W88_20830.

Valine/isoleucine biosynthesis, pyruvate => valine / 2-oxobutanoate => isoleucine (module M00019, complete in this genome):
1) Pyruvate <=> (S)-2-Acetolactate. (S)-2-Acetolactate + CO2 <=> 2 Pyruvate (R00226, EC 2.2.1.6). Catalysed by acetolactate synthase I/II/III large subunit: C7W88_08065, ilvB (C7W88_14275), C7W88_14885, C7W88_18275; acetolactate synthase I/III small subunit: C7W88_14280.
2) (S)-2-Acetolactate <=> 3-Hydroxy-3-methyl-2-oxobutanoic acid (R05071, EC 1.1.1.86). Catalysed by ketol-acid reductoisomerase: C7W88_14285.
3) 3-Hydroxy-3-methyl-2-oxobutanoic acid => (R)-2,3-Dihydroxy-3-methylbutanoate. (R)-2,3-Dihydroxy-3-methylbutanoate + NADP+ <=> 3-Hydroxy-3-methyl-2-oxobutanoic acid + NADPH + H+ (R04440, EC 1.1.1.86). Catalysed by ketol-acid reductoisomerase: C7W88_14285.
- Alternative to steps 2-3: (S)-2-Acetolactate => (R)-2,3-Dihydroxy-3-methylbutanoate. (R)-2,3-Dihydroxy-3-methylbutanoate + NADP+ <=> (S)-2-Acetolactate + NADPH + H+ (R04439, EC 1.1.1.86). Catalysed by ketol-acid reductoisomerase: C7W88_14285.
4) (R)-2,3-Dihydroxy-3-methylbutanoate <=> 3-Methyl-2-oxobutanoic acid. (R)-2,3-Dihydroxy-3-methylbutanoate <=> 3-Methyl-2-oxobutanoic acid + H2O (R04441, EC 4.2.1.9). Catalysed by dihydroxy-acid dehydratase: C7W88_11725.
5) 3-Methyl-2-oxobutanoic acid <=> L-Valine. L-Valine + 2-Oxoglutarate <=> 3-Methyl-2-oxobutanoic acid + L-Glutamate (R01214, EC 2.6.1.42). Catalysed by branched-chain amino acid aminotransferase: C7W88_03310.
6) New starting compound: 2-Oxobutanoate <=> (S)-2-Aceto-2-hydroxybutanoate. Pyruvate + 2-Oxobutanoate <=> (S)-2-Aceto-2-hydroxybutanoate + CO2 (R08648, EC 2.2.1.6). Catalysed by acetolactate synthase I/II/III large subunit: C7W88_08065, ilvB, C7W88_14885, C7W88_18275; acetolactate synthase I/III small subunit: C7W88_14280.
7) (S)-2-Aceto-2-hydroxybutanoate <=> (R)-3-Hydroxy-3-methyl-2-oxopentanoate (R05069, EC 1.1.1.86). Catalysed by ketol-acid reductoisomerase: C7W88_14285.
8) (R)-3-Hydroxy-3-methyl-2-oxopentanoate => (R)-2,3-Dihydroxy-3-methylpentanoate. (R)-2,3-Dihydroxy-3-methylpentanoate + NADP+ <=> (R)-3-Hydroxy-3-methyl-2-oxopentanoate + NADPH + H+ (R05068, EC 1.1.1.86). Catalysed by ketol-acid reductoisomerase: C7W88_14285.
9) (R)-2,3-Dihydroxy-3-methylpentanoate <=> (S)-3-Methyl-2-oxopentanoic acid. (R)-2,3-Dihydroxy-3-methylpentanoate <=> (S)-3-Methyl-2-oxopentanoic acid + H2O (R05070, EC 4.2.1.9). Catalysed by dihydroxy-acid dehydratase: C7W88_11725.
10) (S)-3-Methyl-2-oxopentanoic acid <=> L-Isoleucine. L-Isoleucine + 2-Oxoglutarate <=> (S)-3-Methyl-2-oxopentanoic acid + L-Glutamate (R02199, EC 2.6.1.42). Catalysed by branched-chain amino acid aminotransferase: C7W88_03310.

Deoxyribonucleotide biosynthesis, ADP/GDP/CDP/UDP => dATP/dGTP/dCTP/dUTP (module M00053, complete in this genome):
1) ADP <=> dADP. dADP + Thioredoxin disulfide + H2O <=> Thioredoxin + ADP (R02017, EC 1.17.4.1). Catalysed by ribonucleoside-diphosphate reductase alpha chain: C7W88_06775; ribonucleoside-diphosphate reductase beta chain: C7W88_06795.
2) dADP <=> dATP. ATP + dADP <=> ADP + dATP (R01137, EC 2.7.4.6). Catalysed by nucleoside-diphosphate kinase: C7W88_01625.
3) New starting compound: GDP <=> dGDP. dGDP + Thioredoxin disulfide + H2O <=> GDP + Thioredoxin (R02019, EC 1.17.4.1). Catalysed by ribonucleoside-diphosphate reductase alpha chain: C7W88_06775; ribonucleoside-diphosphate reductase beta chain: C7W88_06795.
4) dGDP <=> dGTP. ATP + dGDP <=> ADP + dGTP (R01857, EC 2.7.4.6). Catalysed by nucleoside-diphosphate kinase: C7W88_01625.
5) New starting compound: CDP <=> dCDP. dCDP + Thioredoxin disulfide + H2O <=> Thioredoxin + CDP (R02024, EC 1.17.4.1). Catalysed by ribonucleoside-diphosphate reductase alpha chain: C7W88_06775; ribonucleoside-diphosphate reductase beta chain: C7W88_06795.
6) dCDP <=> dCTP. ATP + dCDP <=> ADP + dCTP (R02326, EC 2.7.4.6). Catalysed by nucleoside-diphosphate kinase: C7W88_01625.
7) New starting compound: UDP <=> dUDP. dUDP + Thioredoxin disulfide + H2O <=> Thioredoxin + UDP (R02018, EC 1.17.4.1). Catalysed by ribonucleoside-diphosphate reductase alpha chain: C7W88_06775; ribonucleoside-diphosphate reductase beta chain: C7W88_06795.
8) dUDP <=> dUTP. ATP + dUDP <=> ADP + dUTP (R02331, EC 2.7.4.6). Catalysed by nucleoside-diphosphate kinase: C7W88_01625.

Shikimate pathway, phosphoenolpyruvate + erythrose-4P => chorismate (module M00022, complete in this genome):
1) Phosphoenolpyruvate + D-Erythrose 4-phosphate <=> 2-Dehydro-3-deoxy-D-arabino-heptonate 7-phosphate. Phosphoenolpyruvate + D-Erythrose 4-phosphate + H2O <=> 2-Dehydro-3-deoxy-D-arabino-heptonate 7-phosphate + Orthophosphate (R01826, EC 2.5.1.54). Catalysed by 3-deoxy-7-phosphoheptulonate synthase: C7W88_01135.
2) 2-Dehydro-3-deoxy-D-arabino-heptonate 7-phosphate <=> 3-Dehydroquinate. 2-Dehydro-3-deoxy-D-arabino-heptonate 7-phosphate <=> 3-Dehydroquinate + Orthophosphate (R03083, EC 4.2.3.4). Catalysed by 3-dehydroquinate synthase: C7W88_12370.
3) 3-Dehydroquinate <=> 3-Dehydroshikimate. 3-Dehydroquinate <=> 3-Dehydroshikimate + H2O (R03084, EC 4.2.1.10). Catalysed by 3-dehydroquinate dehydratase II: aroQ (C7W88_13720).
4) 3-Dehydroshikimate <=> Shikimate. Shikimate + NADP+ <=> 3-Dehydroshikimate + NADPH + H+ (R02413, EC 1.1.1.25). Catalysed by shikimate dehydrogenase: aroE (C7W88_05555).
5) Shikimate <=> Shikimate 3-phosphate. ATP + Shikimate <=> ADP + Shikimate 3-phosphate (R02412, EC 2.7.1.71). Catalysed by shikimate kinase: C7W88_12375.
6) Shikimate 3-phosphate <=> 5-O-(1-Carboxyvinyl)-3-phosphoshikimate. Phosphoenolpyruvate + Shikimate 3-phosphate <=> Orthophosphate + 5-O-(1-Carboxyvinyl)-3-phosphoshikimate (R03460, EC 2.5.1.19). Catalysed by 3-phosphoshikimate 1-carboxyvinyltransferase: aroA (C7W88_09245).
7) 5-O-(1-Carboxyvinyl)-3-phosphoshikimate <=> Chorismate. 5-O-(1-Carboxyvinyl)-3-phosphoshikimate <=> Chorismate + Orthophosphate (R01714, EC 4.2.3.5). Catalysed by chorismate synthase: C7W88_06085.

UDP-MurNAc biosynthesis, Fru-6P => UDP-MurNAc (module M00995, complete in this genome):
1) D-Fructose 6-phosphate <=> D-Glucosamine 6-phosphate. L-Glutamine + D-Fructose 6-phosphate <=> L-Glutamate + D-Glucosamine 6-phosphate (R00768, EC 2.6.1.16). Catalysed by glutamine---fructose-6-phosphate transaminase (isomerizing): glmS (C7W88_02095).
2) D-Glucosamine 6-phosphate <=> alpha-D-Glucosamine 1-phosphate. alpha-D-Glucosamine 1-phosphate <=> D-Glucosamine 6-phosphate (R02060, EC 5.4.2.10). Catalysed by phosphoglucosamine mutase: C7W88_03750.
3) alpha-D-Glucosamine 1-phosphate <=> N-Acetyl-alpha-D-glucosamine 1-phosphate. Acetyl-CoA + alpha-D-Glucosamine 1-phosphate <=> CoA + N-Acetyl-alpha-D-glucosamine 1-phosphate (R05332, EC 2.3.1.157). Catalysed by bifunctional UDP-N-acetylglucosamine pyrophosphorylase / glucosamine-1-phosphate N-acetyltransferase: glmU (C7W88_02125).
4) N-Acetyl-alpha-D-glucosamine 1-phosphate <=> UDP-N-acetyl-alpha-D-glucosamine. UTP + N-Acetyl-alpha-D-glucosamine 1-phosphate <=> Diphosphate + UDP-N-acetyl-alpha-D-glucosamine (R00416, EC 2.7.7.23). Catalysed by bifunctional UDP-N-acetylglucosamine pyrophosphorylase / glucosamine-1-phosphate N-acetyltransferase: glmU.
5) UDP-N-acetyl-alpha-D-glucosamine <=> UDP-N-acetyl-3-(1-carboxyvinyl)-D-glucosamine. Phosphoenolpyruvate + UDP-N-acetyl-alpha-D-glucosamine <=> UDP-N-acetyl-3-(1-carboxyvinyl)-D-glucosamine + Orthophosphate (R00660, EC 2.5.1.7). Catalysed by UDP-N-acetylglucosamine 1-carboxyvinyltransferase: murA (C7W88_03470).
6) UDP-N-acetyl-3-(1-carboxyvinyl)-D-glucosamine <=> UDP-N-acetylmuramate. UDP-N-acetylmuramate + NAD+ <=> UDP-N-acetyl-3-(1-carboxyvinyl)-D-glucosamine + NADH + H+ (R03191, EC 1.3.1.98). Catalysed by UDP-N-acetylmuramate dehydrogenase: C7W88_09805. Alternatively: UDP-N-acetylmuramate + NADP+ <=> UDP-N-acetyl-3-(1-carboxyvinyl)-D-glucosamine + NADPH + H+ (R03192, EC 1.3.1.98). Catalysed by UDP-N-acetylmuramate dehydrogenase: C7W88_09805.

Citrate cycle, second carbon oxidation, 2-oxoglutarate => oxaloacetate (module M00011, complete in this genome):
1) 2-Oxoglutarate + Enzyme N6-(lipoyl)lysine => [Dihydrolipoyllysine-residue succinyltransferase] S-succinyldihydrolipoyllysine. 2-Oxoglutarate + Thiamin diphosphate <=> 3-Carboxy-1-hydroxypropyl-ThPP + CO2 (R00621, EC 1.2.4.2). Catalysed by 2-oxoglutarate dehydrogenase E1 component: sucA (C7W88_10065). Then: 3-Carboxy-1-hydroxypropyl-ThPP + Enzyme N6-(lipoyl)lysine <=> [Dihydrolipoyllysine-residue succinyltransferase] S-succinyldihydrolipoyllysine + Thiamin diphosphate (R03316, EC 1.2.4.2). Catalysed by 2-oxoglutarate dehydrogenase E1 component: sucA. Alternatively: 2-Oxoglutarate + Enzyme N6-(lipoyl)lysine <=> [Dihydrolipoyllysine-residue succinyltransferase] S-succinyldihydrolipoyllysine + CO2 (R01700, EC 1.2.4.2). Catalysed by 2-oxoglutarate dehydrogenase E1 component: sucA.
2) [Dihydrolipoyllysine-residue succinyltransferase] S-succinyldihydrolipoyllysine => Succinyl-CoA + Enzyme N6-(dihydrolipoyl)lysine. Succinyl-CoA + Enzyme N6-(dihydrolipoyl)lysine <=> CoA + [Dihydrolipoyllysine-residue succinyltransferase] S-succinyldihydrolipoyllysine (R02570, EC 2.3.1.61). Catalysed by 2-oxoglutarate dehydrogenase E2 component (dihydrolipoamide succinyltransferase): C7W88_10060.
3) Enzyme N6-(dihydrolipoyl)lysine <=> Enzyme N6-(lipoyl)lysine. Enzyme N6-(dihydrolipoyl)lysine + NAD+ <=> Enzyme N6-(lipoyl)lysine + NADH + H+ (R07618, EC 1.8.1.4). Catalysed by dihydrolipoyl dehydrogenase: lpdA (C7W88_10055), lpdA (C7W88_13285).
- Alternative to steps 1-2: 2-Oxoglutarate <=> Succinyl-CoA. 2 Reduced ferredoxin + Succinyl-CoA + CO2 + 2 H+ <=> 2 Oxidized ferredoxin + 2-Oxoglutarate + CoA (R01197, EC 1.2.7.11, 1.2.7.3). Catalysed by 2-oxoglutarate/2-oxoacid ferredoxin oxidoreductase subunit beta: C7W88_11605.
4) Succinyl-CoA <=> Succinate. ATP + Succinate + CoA <=> ADP + Orthophosphate + Succinyl-CoA (R00405, EC 6.2.1.5). Catalysed by succinyl-CoA synthetase alpha subunit: C7W88_10070, C7W88_15675; succinyl-CoA synthetase beta subunit: C7W88_03865, C7W88_15670.
5) Succinate <=> Fumarate. Quinone + Succinate <=> Hydroquinone + Fumarate (R02164, EC 1.3.5.1). Catalysed by succinate dehydrogenase flavoprotein subunit: C7W88_11545; succinate dehydrogenase iron-sulfur subunit: C7W88_14595; succinate dehydrogenase cytochrome b subunit: sdhC (C7W88_11535); succinate dehydrogenase membrane anchor subunit: sdhD (C7W88_11540).
6) Fumarate <=> (S)-Malate. (S)-Malate <=> Fumarate + H2O (R01082, EC 4.2.1.2). Catalysed by fumarate hydratase, class I: C7W88_05160; fumarate hydratase, class II: fumC (C7W88_11245).
7) (S)-Malate <=> Oxaloacetate. (S)-Malate + NAD+ <=> Oxaloacetate + NADH + H+ (R00342, EC 1.1.1.37). Catalysed by malate dehydrogenase: mdh (C7W88_10075).

Threonine biosynthesis, aspartate => homoserine => threonine (module M00018, complete in this genome):
1) L-Aspartate <=> 4-Phospho-L-aspartate. ATP + L-Aspartate <=> ADP + 4-Phospho-L-aspartate (R00480, EC 2.7.2.4). Catalysed by aspartate kinase: C7W88_06130.
2) 4-Phospho-L-aspartate <=> L-Aspartate 4-semialdehyde. L-Aspartate 4-semialdehyde + Orthophosphate + NADP+ <=> 4-Phospho-L-aspartate + NADPH + H+ (R02291, EC 1.2.1.11). Catalysed by aspartate-semialdehyde dehydrogenase: C7W88_10515.
3) L-Aspartate 4-semialdehyde <=> L-Homoserine. L-Homoserine + NAD+ <=> L-Aspartate 4-semialdehyde + NADH + H+ (R01773, EC 1.1.1.3). Catalysed by homoserine dehydrogenase: C7W88_06045. Alternatively: L-Homoserine + NADP+ <=> L-Aspartate 4-semialdehyde + NADPH + H+ (R01775, EC 1.1.1.3). Catalysed by homoserine dehydrogenase: C7W88_06045.
4) L-Homoserine <=> O-Phospho-L-homoserine. ATP + L-Homoserine <=> ADP + O-Phospho-L-homoserine (R01771, EC 2.7.1.39). Catalysed by homoserine kinase type II: thrB (C7W88_09535).
5) O-Phospho-L-homoserine <=> L-Threonine. O-Phospho-L-homoserine + H2O <=> L-Threonine + Orthophosphate (R01466, EC 4.2.3.1). Catalysed by threonine synthase: C7W88_01490.

Lycopene biosynthesis, geranylgeranyl-PP => lycopene (module M00097, complete in this genome):
1) Geranylgeranyl diphosphate <=> Prephytoene diphosphate. 2 Geranylgeranyl diphosphate <=> Diphosphate + Prephytoene diphosphate (R02065, EC 2.5.1.32). Catalysed by 15-cis-phytoene synthase: C7W88_11870, C7W88_12465.
2) Prephytoene diphosphate <=> 15-cis-Phytoene. Prephytoene diphosphate <=> Diphosphate + 15-cis-Phytoene (R04218, EC 2.5.1.32). Catalysed by 15-cis-phytoene synthase: C7W88_11870, C7W88_12465.
3) 15-cis-Phytoene <=> 15,9'-dicis-Phytofluene. Reaction R09653.
4) 15,9'-dicis-Phytofluene <=> 9,15,9'-tricis-zeta-Carotene. Reaction R09654.
5) 9,15,9'-tricis-zeta-Carotene <=> 9,9'-dicis-zeta-Carotene. Reaction R09655.
6) 9,9'-dicis-zeta-Carotene <=> 7,9,9'-tricis-Neurosporene. Reaction R09656.
7) 7,9,9'-tricis-Neurosporene <=> 7,9,7',9'-tetracis-Lycopene. Reaction R09658.
8) 7,9,7',9'-tetracis-Lycopene <=> Lycopene. Reaction R07512.
9) From the product of step 2: 15-cis-Phytoene <=> all-trans-Phytofluene. 15-cis-Phytoene + Acceptor <=> all-trans-Phytofluene + Reduced acceptor (R09692, EC 1.3.99.28, 1.3.99.29, 1.3.99.31). Catalysed by phytoene desaturase: C7W88_11880.
10) all-trans-Phytofluene <=> all-trans-zeta-Carotene. all-trans-Phytofluene + Acceptor <=> all-trans-zeta-Carotene + Reduced acceptor (R04787, EC 1.3.99.28, 1.3.99.29, 1.3.99.31). Catalysed by phytoene desaturase: C7W88_11880.
11) all-trans-zeta-Carotene <=> all-trans-Neurosporene. all-trans-zeta-Carotene + Reduced acceptor + Oxygen <=> all-trans-Neurosporene + 2 H2O + Acceptor (R04798, EC 1.3.99.26, 1.3.99.28, 1.3.99.31). Catalysed by phytoene desaturase: C7W88_11880.
12) all-trans-Neurosporene <=> Lycopene. all-trans-Neurosporene + Reduced acceptor + Oxygen <=> Lycopene + Acceptor + 2 H2O (R04800, EC 1.3.99.26, 1.3.99.31). Catalysed by phytoene desaturase: C7W88_11880.

Ornithine biosynthesis, glutamate => ornithine (module M00028, complete in this genome):
1) L-Glutamate <=> N-Acetyl-L-glutamate. Acetyl-CoA + L-Glutamate <=> CoA + N-Acetyl-L-glutamate (R00259, EC 2.3.1.1). Catalysed by glutamate N-acetyltransferase / amino-acid N-acetyltransferase: C7W88_12635.
2) N-Acetyl-L-glutamate <=> N-Acetyl-L-glutamate 5-phosphate. ATP + N-Acetyl-L-glutamate <=> ADP + N-Acetyl-L-glutamate 5-phosphate (R02649, EC 2.7.2.8). Catalysed by acetylglutamate kinase: argB (C7W88_04285).
3) N-Acetyl-L-glutamate 5-phosphate <=> N-Acetyl-L-glutamate 5-semialdehyde. N-Acetyl-L-glutamate 5-semialdehyde + Orthophosphate + NADP+ <=> N-Acetyl-L-glutamate 5-phosphate + NADPH + H+ (R03443, EC 1.2.1.38). Catalysed by N-acetyl-gamma-glutamyl-phosphate reductase: argC (C7W88_09690).
